Urea cycle in Blautia hydrogenotrophica DSM 10507
Subsystem of Blautia hydrogenotrophica DSM 10507 (MGXlab/DNNGIOR), a genome-scale metabolic model of Blautia hydrogenotrophica DSM 10507. It holds 5 reactions and 7 genes.

1. N-acetylglutamate synthase, EC 2.3.1.1
   Acetyl-CoA + L-glutamate(1-) → N-acetyl-L-glutamate(2-) + Coenzyme A + proton  (cytoplasm)
   Genes: 476272.5.peg.2609 or 476272.5.peg.3275

2. Acetylornithine deacetylase, reversible
   N(2)-acetyl-L-ornithine + Water ⇌ acetate + Ornithine  (cytoplasm)
   Genes: 476272.5.peg.1914 or 476272.5.peg.1930 or 476272.5.peg.868

3. ornithine carbamoyltransferase, EC 2.1.3.3
   Carbamoyl phosphate + Ornithine ⇌ L-citrulline + proton + hydrogenphosphate  (cytoplasm)
   Genes: 476272.5.peg.974

4. N-acetyl-g-glutamyl-phosphate reductase, EC 1.2.1.38
   2-acetamido-5-oxopentanoate + Nicotinamide adenine dinucleotide phosphate + hydrogenphosphate ⇌ N-acetyl-L-gamma-glutamyl phosphate(3-) + proton + Nicotinamide adenine dinucleotide phosphate - reduced  (cytoplasm)
   Genes: 476272.5.peg.2608

5. L-Glutamate 5-Semialdehyde Dehydratase (Spontaneous)
   L-Glutamate 5-semialdehyde → 1-Pyrroline-5-carboxylate + Water + proton  (cytoplasm)